EMBL GEMs Prevotella intermedia ATCC 25611 DSM 20706: Riboflavin metabolism
Organism: Prevotella intermedia ATCC 25611 DSM 20706
3 reactions and 3 genes.
The model file names no subsystems; reactions are grouped by the subsystem or pathway that their identifiers have in BiGG, VMH, KEGG or MetaCyc, so a group may be only a fragment of its pathway.

1. ACP1 FMN (ACP1_FMN), EC 3.1.3.2
   FMN + H2O -> Phosphate + Riboflavin  (cytosol)
   Genes: surE [WP_028904959_1]

2. GTP cyclohydrolase II (GTPCII)
   GTP + 3 H2O -> Formate + 2 H+ + Diphosphate + 2 5 Diamino 6 hydroxy 4 5 phosphoribosylamino pyrimidine  (cytosol)
   Genes: BWX39_RS03480 [WP_028904898_1]

3. Diaminohydroxyphosphoribosylaminopyrimidine deaminase (DHPPDA)
   H+ + H2O + 2 5 Diamino 6 hydroxy 4 5 phosphoribosylamino pyrimidine -> 5-Amino-6-(5'-phosphoribosylamino)uracil + Ammonium  (cytosol)
   Genes: ribD [WP_036860538_1]